Biotin metabolism in Escherichia coli (strain UM146)
Subsystem of Path2Models BMID000000142482, a genome-scale metabolic model of Escherichia coli (strain UM146). It holds 19 reactions and 20 genes.
The model assigns no subsystems; reactions are grouped by the KEGG pathway of their KEGG reaction, so a group may be only a fragment of its pathway. Arrows are two-way because the pipeline did not curate directions.

reaction | equation | compartment | EC | gene rule | PMID
MNXR48741_i: Biotinyl-5'-AMP:apo-[carboxylase] ligase (AMP-forming) | H(+) + AMP + Holo-[carboxylase] ⇌ biotinyl-5'-AMP + Apo-[carboxylase] | intracellular | 6.3.4.10, 6.3.4.11, 6.3.4.15, 6.3.4.9 | UM146_16620 | -
MNXR934_i: biotin:CoA ligase (AMP-forming) | H(+) + ATP + biotin ⇌ diphosphate(3-) + biotinyl-5'-AMP | intracellular | 6.2.1.11, 6.3.4.10, 6.3.4.11, 6.3.4.15, 6.3.4.9 | UM146_16620 | -
MNXR1141_i: 6-Carboxyhyxanoate:CoA ligase (AMP-forming) | diphosphate(3-) + AMP + pimeloyl-CoA(5-) ⇌ CoA + pimelate(2-) + ATP | intracellular | 6.2.1.14 | - | -
MNXR1455_i: 7,8-Diaminononanoate:carbon-dioxide cyclo-ligase | 3 H(+) + dethiobiotin(1-) + ADP + phosphate ⇌ 7,8-diaminononanoate cation + CO(2) + ATP | intracellular | 6.3.3.3 | UM146_09200 or UM146_13760 or MetaCyc_GI9Z_1832_MONOMER or MetaCyc_GI9Z_2733_MONOMER | -
MNXR733_i: 6-Carboxyhexanoyl-CoA:L-alanine C-carboxyhexanoyltransferase (decarboxylating) | H(+) + L-alanine zwitterion + pimeloyl-CoA(5-) ⇌ 8-amino-7-oxononanoic acid zwitterion + CoA + CO(2) | intracellular | 2.3.1.47 | UM146_01465 or UM146_13770 or MetaCyc_GI9Z_297_MONOMER or MetaCyc_GI9Z_2735_MONOMER | -
MNXR700_i: S-Adenosyl-L-methionine:8-amino-7-oxononanoate aminotransferase | 8-amino-7-oxononanoic acid zwitterion + S-adenosyl-L-methionine ⇌ 7,8-diaminononanoate cation + S-adenosyl-4-methylthio-2-oxobutanoate | intracellular | 2.6.1.62 | UM146_13780 or MetaCyc_GI9Z_2737_MONOMER | -
MNXR61376_i: RXN-11484.c | 8-amino-7-oxononanoic acid zwitterion + CO(2) + holo-[acyl-carrier protein] ⇌ Pimelyl-[acyl-carrier protein] + L-alanine zwitterion | intracellular | 2.3.1.47 | UM146_01465 or UM146_13770 | -
MNXR9407_i: pimelyl-[acyl-carrier protein] methyl ester hydrolase | Pimelyl-[acyl-carrier protein] + methanol ⇌ Pimelyl-[acyl-carrier protein] methyl ester + H2O | intracellular | 3.1.1.85 | UM146_17120 | -
MNXR61374_i: pimelyl-[acyl-carrier protein]-methyl-ester:NADP+ oxidoreductase | H(+) + NADPH + Enoylpimeloyl-[acp] methyl ester ⇌ Pimelyl-[acyl-carrier protein] methyl ester + NADP(+) | intracellular | 1.3.1.10 | UM146_10320 | -
MNXR61368_i: 3-hydroxyglutaryl-[acp]-methyl-ester:NADP+ oxidoreductase | H(+) + NADPH + 3-Ketoglutaryl-[acp] methyl ester ⇌ NADP(+) + 3-Hydroxyglutaryl-[acp] methyl ester | intracellular | 1.1.1.100 | UM146_11860 | -
MNXR61369_i: 3-hydroxyglutaryl-[acp]-methyl-ester hydro-lyase | H2O + Enoylglutaryl-[acp] methyl ester ⇌ 3-Hydroxyglutaryl-[acp] methyl ester | intracellular | 4.2.1.59 | UM146_23705 | -
MNXR61370_i: glutaryl-[acp]-methyl-ester:NADP+ oxidoreductase | H(+) + NADPH + Enoylglutaryl-[acp] methyl ester ⇌ NADP(+) + Glutaryl-[acp] methyl ester | intracellular | 1.3.1.10 | UM146_10320 | -
MNXR61371_i: glutaryl-[acp]-methyl-ester:malonyl-[acyl-carrier protein] C-acyltransferase (decarboxylating) | CO(2) + holo-[acyl-carrier protein] + 3-Ketopimeloyl-[acp] methyl ester ⇌ carboxyacetyl-[acyl-carrier protein] + Glutaryl-[acp] methyl ester | intracellular | 2.3.1.179, 2.3.1.41 | UM146_05195 or UM146_11850 | -
MNXR61181_i: S-adenosyl-L-methionine:malonyl-CoA O-methyltransferase | H(+) + S-adenosyl-L-homocysteine + Malonyl-[acp] methyl ester ⇌ S-adenosyl-L-methionine + carboxyacetyl-[acyl-carrier protein] | intracellular | 2.1.1.197 | UM146_13765 | -
MNXR59220_i: dethiobiotin:sulfur sulfurtransferase | 2 H(+) + dethiobiotin(1-) + 2 S-adenosyl-L-methionine + 2 e(-) + a sulfur acceptor ⇌ biotin + 2 5'-deoxyadenosine + 2 L-methionine zwitterion | intracellular | 2.8.1.6 | UM146_13775 | -
MNXR26768_i: Biotin sulfoxide reductase | H2O + biotin + NADP(+) ⇌ H(+) + biotinate sulfoxide + NADPH | intracellular | 1.-.-.- | UM146_17925 | -
MNXR61367_i: malonyl-[acyl-carrier protein]-methyl-ester:malonyl-[acyl-carrier protein] C-acyltransferase | CO(2) + holo-[acyl-carrier protein] + 3-Ketoglutaryl-[acp] methyl ester ⇌ carboxyacetyl-[acyl-carrier protein] + Malonyl-[acp] methyl ester | intracellular | 2.3.1.179, 2.3.1.41 | UM146_05195 or UM146_11850 | -
MNXR61372_i: 3-hydroxypimeloyl-[acp]-methyl-ester:NADP+ oxidoreductase | H(+) + NADPH + 3-Ketopimeloyl-[acp] methyl ester ⇌ NADP(+) + 3-Hydroxypimeloyl-[acp] methyl ester | intracellular | 1.1.1.100 | UM146_11860 | -
MNXR61373_i: 3-hydroxypimeloyl-[acp]-methyl-ester hydro-lyase | H2O + Enoylpimeloyl-[acp] methyl ester ⇌ 3-Hydroxypimeloyl-[acp] methyl ester | intracellular | 4.2.1.59 | UM146_23705 | -